Pathway: Nitrogen metabolism - Sphingomonas sp. gentR
KEGG pathway spge00910
Organism: Sphingomonas sp. gentR
Derived from the reference map by orthology, which does not show that the pathway is active here.
Only part of this genome's gene assignments is listed here.
Class: Metabolism > Energy metabolism

Assimilatory nitrate reduction, nitrate => ammonia (module M00531, complete in this genome)
1) Nitrate => Nitrite. Reaction R00791 or R00794 or R00796 or R00798.
2) Nitrite => Ammonia. Ammonia + 3 NAD+ + 2 H2O <=> Nitrite + 3 NADH + 3 H+ (R00787, EC 1.7.1.4). Catalysed by nitrite reductase [NAD(P)H] large subunit: nirB (V3I01_00170). Alternatively: Ammonia + 3 NADP+ + 2 H2O <=> Nitrite + 3 NADPH + 3 H+ (R00789, EC 1.7.1.4). Catalysed by nitrite reductase [NAD(P)H] large subunit: nirB.

Further reactions
- L-Glutamate <=> Ammonia. L-Glutamate + NADP+ + H2O <=> 2-Oxoglutarate + Ammonia + NADPH + H+ (R00248, EC 1.4.1.13). Catalysed by glutamate synthase (NADPH) large chain: gltB (V3I01_00250).
- L-Glutamine => L-Glutamate. 2 L-Glutamate + NADP+ <=> L-Glutamine + 2-Oxoglutarate + NADPH + H+ (R00114, EC 1.4.1.13). Catalysed by glutamate synthase (NADPH) large chain: gltB.

Modules complete in this genome
- Assimilatory nitrate reduction, nitrate => ammonia (M00531)
